Path2Models BMID000000142598: Thiamine metabolism
Organism: Streptococcus pneumoniae SPN034156
10 reactions and 11 genes.
The model assigns no subsystems; reactions are grouped by the KEGG pathway of their KEGG reaction, so a group may be only a fragment of its pathway. Arrows are two-way because the pipeline did not curate directions.

1. ATP:thiamine-diphosphate phosphotransferase, EC 2.7.4.15, 2.7.6.2
   Thiamin triphosphate + ADP ⇌ ATP + Thiamine diphosphate  (intracellular)
   Genes: SPN034156_08210

2. ATP:thiamine diphosphotransferase, EC 2.7.6.2
   H(+) + AMP + Thiamine diphosphate ⇌ ATP + Thiamine  (intracellular)
   Genes: SPN034156_08210

3. Thiamin hydrolase, EC 3.5.99.2
   H2O + Thiamine ⇌ H(+) + 4-amino-5-hydroxymethyl-2-methylpyrimidine + 5-(2-hydroxyethyl)-4-methylthiazole  (intracellular)
   Genes: SPN034156_17030

4. ATP:4-amino-5-hydroxymethyl-2-methylpyrimidine 5-phosphotransferase, EC 2.7.1.49
   H(+) + ADP + 4-amino-2-methyl-5-phosphonatomethylpyrimidine(2-) ⇌ ATP + 4-amino-5-hydroxymethyl-2-methylpyrimidine  (intracellular)
   Genes: SPN034156_17070

5. ATP:4-methyl-5-(2-hydroxyethyl)-thiazole 2-phosphotransferase, EC 2.7.1.50
   H(+) + ADP + 4-methyl-5-(2-phosphonatooxyethyl)thiazole(2-) ⇌ ATP + 5-(2-hydroxyethyl)-4-methylthiazole  (intracellular)
   Genes: SPN034156_16980 or SPN034156_17050

6. Thiamin-triphosphate phosphohydrolase, EC 3.6.1.28
   Thiamin triphosphate + H2O ⇌ H(+) + Thiamine diphosphate + phosphate  (intracellular)
   Genes: SPN034156_08210

7. L-cysteine:[ThiI] sulfurtransferase, EC 2.8.1.7
   L-cysteine zwitterion + [Enzyme]-cysteine ⇌ L-alanine zwitterion + [Enzyme]-S-sulfanylcysteine  (intracellular)
   Genes: SPN034156_00910 or SPN034156_18270 or SPN034156_18370

8. R07461
   [Enzyme]-S-sulfanylcysteine + C15813 ⇌ C15814  (intracellular)
   Genes: SPN034156_18380

9. ATP:4-amino-2-methyl-5-phosphomethylpyrimidine phosphotransferase, EC 2.7.4.7
   2-Methyl-4-amino-5-hydroxymethylpyrimidine diphosphate + ADP ⇌ ATP + 4-amino-2-methyl-5-phosphonatomethylpyrimidine(2-)  (intracellular)
   Genes: SPN034156_17070

10. 2-methyl-4-amino-5-hydroxymethylpyrimidine-diphosphate:4-methyl-5-(2-phosphoethyl)-thiazole 2-methyl-4-aminopyridine-5-methenyltransferase, EC 2.5.1.3
   H(+) + 2-Methyl-4-amino-5-hydroxymethylpyrimidine diphosphate + 4-methyl-5-(2-phosphonatooxyethyl)thiazole(2-) ⇌ diphosphate(3-) + thiamine(1+) monophosphate(2-)  (intracellular)
   Genes: SPN034156_16990 or SPN034156_17060